Path2Models BMID000000141355: Starch and sucrose metabolism
Organism: Helicobacter mustelae (strain ATCC 43772 / LMG 18044 / NCTC 12198 / 12198)
6 reactions and 7 genes.
The model assigns no subsystems; reactions are grouped by the KEGG pathway of their KEGG reaction, so a group may be only a fragment of its pathway. Arrows are two-way because the pipeline did not curate directions.

reaction | equation | compartment | EC | gene rule | PMID
alpha-D-Glucose 6-phosphate ketol-isomerase | beta-D-fructofuranose 6-phosphate(2-) <=> alpha-D-glucose 6-phosphate(2-) | intracellular | 5.3.1.9 | HMU04990 or MetaCyc_GJBK_524_MONOMER | -
alpha-D-Glucose 1-phosphate 1,6-phosphomutase | alpha-D-glucose 6-phosphate(2-) <=> alpha-D-glucose 1-phosphate(2-) | intracellular | 5.4.2.10, 5.4.2.2, 5.4.2.5, 5.4.2.6, 5.4.2.8 | HMU13960 | -
UTP:alpha-D-glucose-1-phosphate uridylyltransferase | H(+) + diphosphate(3-) + UDP-D-glucose(2-) <=> H(+) + UTP (3-) + alpha-D-glucose 1-phosphate(2-) | intracellular | 2.7.7.9 | HMU03640 or MetaCyc_GJBK_383_MONOMER | -
ATP:alpha-D-glucose 6-phosphotransferase | H(+) + alpha-D-glucose 6-phosphate(2-) + ADP <=> ATP + alpha-D-glucose | intracellular | 2.7.1.1, 2.7.1.2 | HMU04980 | -
alpha-D-Glucose 6-phosphate phosphohydrolase | H2O + alpha-D-glucose 6-phosphate(2-) <=> phosphate + alpha-D-glucose | intracellular | 3.1.3.9 | HMU04980 | -
UDP-glucose:NAD+ 6-oxidoreductase | H2O + UDP-D-glucose(2-) + 2 NAD(+) <=> 3 H(+) + 2 NADH(2-) + UDP-alpha-D-glucuronate(3-) | intracellular | 1.1.1.22 | MetaCyc_GJBK_684_MONOMER | -

Genes: HMU04990, MetaCyc_GJBK_524_MONOMER, HMU13960, HMU04980, HMU03640, MetaCyc_GJBK_383_MONOMER, MetaCyc_GJBK_684_MONOMER